bin2_SPAdes_re-assembly_contigs.fa_assembly.RAST.mdl (vicru93/Community-scale-metabolic-modelling-in-AD): Fatty acid biosynthesis
Organism: an organism or community that the file does not name
35 reactions and 37 genes.
The model file names no subsystems; reactions are grouped by the subsystem or pathway that their identifiers have in BiGG, VMH, KEGG or MetaCyc, so a group may be only a fragment of its pathway.

1. (3R)-3-Hydroxybutanoyl-[acyl-carrier-protein] hydro-lyase (rxn05334_c0), EC 4.2.1.61, 2.3.1.85, 4.2.1.59, 2.3.1.86, 4.2.1.58
   (R)-3-Hydroxyoctanoyl-[acyl-carrier protein] <-> H2O + (2E)-Octenoyl-[acp]  (cytosol)
   Genes: bin2_SPAdes_re-assembly_contigs.fa_assembly.RAST.CDS.341_mRNA and bin2_SPAdes_re-assembly_contigs.fa_assembly.RAST.CDS.682 and bin2_SPAdes_re-assembly_contigs.fa_assembly.RAST.CDS.341
   KEGG R04537; MetaNetX MNXR94888

2. Octanoyl-[acyl-carrier protein]:malonyl-CoA C-acyltransferase(decarboxylating, oxoacyl- and enoyl-reducing) (rxn05325_c0), EC 2.3.1.86, 1.3.1.9
   NADH + H+ + (2E)-Octenoyl-[acp] -> NAD + Octanoyl-ACP  (cytosol)
   Genes: bin2_SPAdes_re-assembly_contigs.fa_assembly.RAST.CDS.343
   KEGG R04958; MetaNetX MNXR109249

3. Octanoyl-[acyl-carrier protein]:malonyl-[acyl-carrier-protein] C-acyltransferase (decarboxylating) (rxn05343_c0), EC 2.3.1.179, 2.3.1.180, 2.3.1.85, 2.3.1.86, 2.3.1.41
   Octanoyl-ACP + Malonyl-acyl-carrierprotein- -> CO2 + 3-oxodecanoyl-acp + ACP  (cytosol)
   Genes: (bin2_SPAdes_re-assembly_contigs.fa_assembly.RAST.CDS.344 and bin2_SPAdes_re-assembly_contigs.fa_assembly.RAST.CDS.2191 and bin2_SPAdes_re-assembly_contigs.fa_assembly.RAST.CDS.2191_mRNA and bin2_SPAdes_re-assembly_contigs.fa_assembly.RAST.CDS.344_mRNA) or (bin2_SPAdes_re-assembly_contigs.fa_assembly.RAST.CDS.540_mRNA and bin2_SPAdes_re-assembly_contigs.fa_assembly.RAST.CDS.540) or (bin2_SPAdes_re-assembly_contigs.fa_assembly.RAST.CDS.1273_mRNA and bin2_SPAdes_re-assembly_contigs.fa_assembly.RAST.CDS.532 and bin2_SPAdes_re-assembly_contigs.fa_assembly.RAST.CDS.1273 and bin2_SPAdes_re-assembly_contigs.fa_assembly.RAST.CDS.342 and bin2_SPAdes_re-assembly_contigs.fa_assembly.RAST.CDS.342_mRNA and bin2_SPAdes_re-assembly_contigs.fa_assembly.RAST.CDS.532_mRNA and bin2_SPAdes_re-assembly_contigs.fa_assembly.RAST.CDS.535_mRNA and bin2_SPAdes_re-assembly_contigs.fa_assembly.RAST.CDS.535)
   KEGG R04960; MetaNetX MNXR109251

4. (3R)-3-Hydroxydecanoyl-[acyl-carrier-protein]:NADP+ oxidoreductase (rxn05338_c0), EC 2.3.1.86, 1.1.1.100, 2.3.1.85
   NADP + (R)-3-Hydroxydecanoyl-[acyl-carrier protein] <-> NADPH + H+ + 3-oxodecanoyl-acp  (cytosol)
   Genes: bin2_SPAdes_re-assembly_contigs.fa_assembly.RAST.CDS.1905
   KEGG R04534; MetaNetX MNXR94941

5. [Acyl-carrier-protein] acetyltransferase (rxn05458_c0)
   CoA + H+ + hexadecanoyl-acp <-> Palmitoyl-CoA + ACP  (cytosol)
   Genes: bin2_SPAdes_re-assembly_contigs.fa_assembly.RAST.CDS.1614_mRNA and bin2_SPAdes_re-assembly_contigs.fa_assembly.RAST.CDS.1614
   KEGG R10700; MetaNetX MNXR114020

6. Malonyl-CoA:[acyl-carrier-protein] S-malonyltransferase (rxn05465_c0), EC 2.3.1.86, 2.3.1.39, 2.3.1.85
   H+ + Malonyl-CoA + ACP <-> CoA + Malonyl-acyl-carrierprotein-  (cytosol)
   Genes: bin2_SPAdes_re-assembly_contigs.fa_assembly.RAST.CDS.1272_mRNA and bin2_SPAdes_re-assembly_contigs.fa_assembly.RAST.CDS.533 and bin2_SPAdes_re-assembly_contigs.fa_assembly.RAST.CDS.533_mRNA and bin2_SPAdes_re-assembly_contigs.fa_assembly.RAST.CDS.539_mRNA and bin2_SPAdes_re-assembly_contigs.fa_assembly.RAST.CDS.539 and bin2_SPAdes_re-assembly_contigs.fa_assembly.RAST.CDS.1272 and bin2_SPAdes_re-assembly_contigs.fa_assembly.RAST.CDS.1614_mRNA and bin2_SPAdes_re-assembly_contigs.fa_assembly.RAST.CDS.1614
   Rhea 41795; KEGG R01626; MetaNetX MNXR101421

7. butyryl-[acyl-carrier protein]:malonyl-[acyl-carrier-protein] C-acyltransferase (decarboxylating) (rxn05346_c0), EC 2.3.1.179, 2.3.1.180, 2.3.1.85, 2.3.1.86, 2.3.1.41
   Butyryl-ACP + Malonyl-acyl-carrierprotein- -> CO2 + 3-Oxohexanoyl-[acp] + ACP  (cytosol)
   Genes: (bin2_SPAdes_re-assembly_contigs.fa_assembly.RAST.CDS.344 and bin2_SPAdes_re-assembly_contigs.fa_assembly.RAST.CDS.2191 and bin2_SPAdes_re-assembly_contigs.fa_assembly.RAST.CDS.2191_mRNA and bin2_SPAdes_re-assembly_contigs.fa_assembly.RAST.CDS.344_mRNA) or (bin2_SPAdes_re-assembly_contigs.fa_assembly.RAST.CDS.540_mRNA and bin2_SPAdes_re-assembly_contigs.fa_assembly.RAST.CDS.540) or (bin2_SPAdes_re-assembly_contigs.fa_assembly.RAST.CDS.1273_mRNA and bin2_SPAdes_re-assembly_contigs.fa_assembly.RAST.CDS.532 and bin2_SPAdes_re-assembly_contigs.fa_assembly.RAST.CDS.1273 and bin2_SPAdes_re-assembly_contigs.fa_assembly.RAST.CDS.342 and bin2_SPAdes_re-assembly_contigs.fa_assembly.RAST.CDS.342_mRNA and bin2_SPAdes_re-assembly_contigs.fa_assembly.RAST.CDS.532_mRNA and bin2_SPAdes_re-assembly_contigs.fa_assembly.RAST.CDS.535_mRNA and bin2_SPAdes_re-assembly_contigs.fa_assembly.RAST.CDS.535)
   Rhea 42251; KEGG R04952; MetaNetX MNXR109245

8. (3R)-3-Hydroxyhexanoyl-[acyl-carrier-protein]:NADP+ oxidoreductase (rxn05337_c0), EC 2.3.1.86, 1.1.1.100, 2.3.1.85
   NADP + D-3-Hydroxyhexanoyl-[acp] <-> NADPH + 3-Oxohexanoyl-[acp]  (cytosol)
   Genes: bin2_SPAdes_re-assembly_contigs.fa_assembly.RAST.CDS.1905
   KEGG R04953; MetaNetX MNXR94952, MNXR122847

9. acetyl-CoA:[acyl-carrier-protein] S-acetyltransferase (rxn05349_c0), EC 2.3.1.179, 2.3.1.180, 2.3.1.85, 2.3.1.86, 2.3.1.38
   Acetyl-CoA + ACP <-> CoA + Acetyl-ACP  (cytosol)
   Genes: bin2_SPAdes_re-assembly_contigs.fa_assembly.RAST.CDS.1272_mRNA and bin2_SPAdes_re-assembly_contigs.fa_assembly.RAST.CDS.533 and bin2_SPAdes_re-assembly_contigs.fa_assembly.RAST.CDS.533_mRNA and bin2_SPAdes_re-assembly_contigs.fa_assembly.RAST.CDS.539_mRNA and bin2_SPAdes_re-assembly_contigs.fa_assembly.RAST.CDS.539 and bin2_SPAdes_re-assembly_contigs.fa_assembly.RAST.CDS.1272
   KEGG R01624; MetaNetX MNXR95376

10. Acyl-[acyl-carrier-protein]:malonyl-[acyl-carrier-protein] C-acyltransferase (decarboxylating) (rxn05347_c0), EC 2.3.1.179, 2.3.1.180, 2.3.1.85, 2.3.1.86, 2.3.1.41
   Malonyl-acyl-carrierprotein- + Acetyl-ACP -> CO2 + Acetoacetyl-ACP + ACP  (cytosol)
   Genes: (bin2_SPAdes_re-assembly_contigs.fa_assembly.RAST.CDS.344 and bin2_SPAdes_re-assembly_contigs.fa_assembly.RAST.CDS.2191 and bin2_SPAdes_re-assembly_contigs.fa_assembly.RAST.CDS.2191_mRNA and bin2_SPAdes_re-assembly_contigs.fa_assembly.RAST.CDS.344_mRNA) or (bin2_SPAdes_re-assembly_contigs.fa_assembly.RAST.CDS.540_mRNA and bin2_SPAdes_re-assembly_contigs.fa_assembly.RAST.CDS.540) or (bin2_SPAdes_re-assembly_contigs.fa_assembly.RAST.CDS.1273_mRNA and bin2_SPAdes_re-assembly_contigs.fa_assembly.RAST.CDS.532 and bin2_SPAdes_re-assembly_contigs.fa_assembly.RAST.CDS.1273 and bin2_SPAdes_re-assembly_contigs.fa_assembly.RAST.CDS.342 and bin2_SPAdes_re-assembly_contigs.fa_assembly.RAST.CDS.342_mRNA and bin2_SPAdes_re-assembly_contigs.fa_assembly.RAST.CDS.532_mRNA and bin2_SPAdes_re-assembly_contigs.fa_assembly.RAST.CDS.535_mRNA and bin2_SPAdes_re-assembly_contigs.fa_assembly.RAST.CDS.535)
   KEGG R04355; MetaNetX MNXR100912

11. (3R)-3-Hydroxybutanoyl-[acyl-carrier protein]:NADP+ oxidoreductase (rxn05339_c0), EC 2.3.1.86, 1.1.1.100, 2.3.1.85
   NADP + (R)-3-Hydroxybutanoyl-[acyl-carrier protein] <-> NADPH + Acetoacetyl-ACP  (cytosol)
   Genes: bin2_SPAdes_re-assembly_contigs.fa_assembly.RAST.CDS.1905
   KEGG R04533; MetaNetX MNXR94951

12. hexanoyl-[acyl-carrier protein]:malonyl-[acyl-carrier-protein] C-acyltransferase (decarboxylating) (rxn05350_c0), EC 2.3.1.179, 2.3.1.180, 2.3.1.85, 2.3.1.86, 2.3.1.41
   H+ + Hexanoyl-ACP + Malonyl-acyl-carrierprotein- -> CO2 + 3-oxooctanoyl-acp + ACP  (cytosol)
   Genes: (bin2_SPAdes_re-assembly_contigs.fa_assembly.RAST.CDS.344 and bin2_SPAdes_re-assembly_contigs.fa_assembly.RAST.CDS.2191 and bin2_SPAdes_re-assembly_contigs.fa_assembly.RAST.CDS.2191_mRNA and bin2_SPAdes_re-assembly_contigs.fa_assembly.RAST.CDS.344_mRNA) or (bin2_SPAdes_re-assembly_contigs.fa_assembly.RAST.CDS.540_mRNA and bin2_SPAdes_re-assembly_contigs.fa_assembly.RAST.CDS.540) or (bin2_SPAdes_re-assembly_contigs.fa_assembly.RAST.CDS.1273_mRNA and bin2_SPAdes_re-assembly_contigs.fa_assembly.RAST.CDS.532 and bin2_SPAdes_re-assembly_contigs.fa_assembly.RAST.CDS.1273 and bin2_SPAdes_re-assembly_contigs.fa_assembly.RAST.CDS.342 and bin2_SPAdes_re-assembly_contigs.fa_assembly.RAST.CDS.342_mRNA and bin2_SPAdes_re-assembly_contigs.fa_assembly.RAST.CDS.532_mRNA and bin2_SPAdes_re-assembly_contigs.fa_assembly.RAST.CDS.535_mRNA and bin2_SPAdes_re-assembly_contigs.fa_assembly.RAST.CDS.535)
   KEGG R04957; MetaNetX MNXR109248

13. (3R)-3-Hydroxyoctanoyl-[acyl-carrier-protein]:NADP+ oxidoreductase (rxn05341_c0), EC 2.3.1.86, 1.1.1.100, 2.3.1.85
   NADP + (R)-3-Hydroxyoctanoyl-[acyl-carrier protein] <-> NADPH + H+ + 3-oxooctanoyl-acp  (cytosol)
   Genes: bin2_SPAdes_re-assembly_contigs.fa_assembly.RAST.CDS.1905
   KEGG R04536; MetaNetX MNXR94953

14. FabH (rxn08766_c0), EC 2.3.1.180
   Acetyl-CoA + Malonyl-acyl-carrierprotein- -> CoA + CO2 + Acetoacetyl-ACP  (cytosol)
   Genes: bin2_SPAdes_re-assembly_contigs.fa_assembly.RAST.CDS.344 and bin2_SPAdes_re-assembly_contigs.fa_assembly.RAST.CDS.2191
   Rhea 12083, 12081; KEGG R10707; MetaNetX MNXR100913

15. Decanoyl-[acyl-carrier protein]:malonyl-[acyl-carrier-protein] C-acyltransferase (decarboxylating) (rxn05348_c0), EC 2.3.1.179, 2.3.1.180, 2.3.1.85, 2.3.1.86, 2.3.1.41
   Decanoyl-ACP + Malonyl-acyl-carrierprotein- -> CO2 + 3-oxododecanoyl-acp + ACP  (cytosol)
   Genes: (bin2_SPAdes_re-assembly_contigs.fa_assembly.RAST.CDS.344 and bin2_SPAdes_re-assembly_contigs.fa_assembly.RAST.CDS.2191 and bin2_SPAdes_re-assembly_contigs.fa_assembly.RAST.CDS.2191_mRNA and bin2_SPAdes_re-assembly_contigs.fa_assembly.RAST.CDS.344_mRNA) or (bin2_SPAdes_re-assembly_contigs.fa_assembly.RAST.CDS.540_mRNA and bin2_SPAdes_re-assembly_contigs.fa_assembly.RAST.CDS.540) or (bin2_SPAdes_re-assembly_contigs.fa_assembly.RAST.CDS.1273_mRNA and bin2_SPAdes_re-assembly_contigs.fa_assembly.RAST.CDS.532 and bin2_SPAdes_re-assembly_contigs.fa_assembly.RAST.CDS.1273 and bin2_SPAdes_re-assembly_contigs.fa_assembly.RAST.CDS.342 and bin2_SPAdes_re-assembly_contigs.fa_assembly.RAST.CDS.342_mRNA and bin2_SPAdes_re-assembly_contigs.fa_assembly.RAST.CDS.532_mRNA and bin2_SPAdes_re-assembly_contigs.fa_assembly.RAST.CDS.535_mRNA and bin2_SPAdes_re-assembly_contigs.fa_assembly.RAST.CDS.535)
   KEGG R04963; MetaNetX MNXR109254

16. (3R)-3-Hydroxydodecanoyl-[acyl-carrier-protein]:NADP+ oxidoreductase (rxn05340_c0), EC 2.3.1.86, 1.1.1.100, 2.3.1.85
   NADP + D-3-Hydroxydodecanoyl-[acp] <-> NADPH + 3-oxododecanoyl-acp  (cytosol)
   Genes: bin2_SPAdes_re-assembly_contigs.fa_assembly.RAST.CDS.1905
   KEGG R04964; MetaNetX MNXR122850, MNXR94942

17. dodecanoyl-[acyl-carrier-protein]:malonyl-[acyl-carrier-protein] C-acyltransferase (decarboxylating) (rxn05345_c0), EC 2.3.1.179, 2.3.1.180, 2.3.1.85, 2.3.1.86, 2.3.1.41
   Dodecanoyl-ACP + Malonyl-acyl-carrierprotein- -> CO2 + 3-oxotetradecanoyl-acp + ACP  (cytosol)
   Genes: (bin2_SPAdes_re-assembly_contigs.fa_assembly.RAST.CDS.344 and bin2_SPAdes_re-assembly_contigs.fa_assembly.RAST.CDS.2191 and bin2_SPAdes_re-assembly_contigs.fa_assembly.RAST.CDS.2191_mRNA and bin2_SPAdes_re-assembly_contigs.fa_assembly.RAST.CDS.344_mRNA) or (bin2_SPAdes_re-assembly_contigs.fa_assembly.RAST.CDS.540_mRNA and bin2_SPAdes_re-assembly_contigs.fa_assembly.RAST.CDS.540) or (bin2_SPAdes_re-assembly_contigs.fa_assembly.RAST.CDS.1273_mRNA and bin2_SPAdes_re-assembly_contigs.fa_assembly.RAST.CDS.532 and bin2_SPAdes_re-assembly_contigs.fa_assembly.RAST.CDS.1273 and bin2_SPAdes_re-assembly_contigs.fa_assembly.RAST.CDS.342 and bin2_SPAdes_re-assembly_contigs.fa_assembly.RAST.CDS.342_mRNA and bin2_SPAdes_re-assembly_contigs.fa_assembly.RAST.CDS.532_mRNA and bin2_SPAdes_re-assembly_contigs.fa_assembly.RAST.CDS.535_mRNA and bin2_SPAdes_re-assembly_contigs.fa_assembly.RAST.CDS.535)
   KEGG R04726; MetaNetX MNXR109082

18. (3R)-3-Hydroxytetradecanoyl-[acyl-carrier-protein]:NADP+ oxidoreductase (rxn05342_c0), EC 2.3.1.86, 1.1.1.100, 2.3.1.85
   NADP + HMA <-> NADPH + 3-oxotetradecanoyl-acp  (cytosol)
   Genes: bin2_SPAdes_re-assembly_contigs.fa_assembly.RAST.CDS.1905
   KEGG R04566; MetaNetX MNXR94944

19. Tetradecanoyl-[acyl-carrier protein]:malonyl-[acyl-carrier-protein] C-acyltransferase (decarboxylating) (rxn05344_c0), EC 2.3.1.179, 2.3.1.180, 2.3.1.85, 2.3.1.86, 2.3.1.41
   Myristoyl-ACP + Malonyl-acyl-carrierprotein- -> CO2 + 3-oxohexadecanoyl-acp + ACP  (cytosol)
   Genes: (bin2_SPAdes_re-assembly_contigs.fa_assembly.RAST.CDS.344 and bin2_SPAdes_re-assembly_contigs.fa_assembly.RAST.CDS.2191 and bin2_SPAdes_re-assembly_contigs.fa_assembly.RAST.CDS.2191_mRNA and bin2_SPAdes_re-assembly_contigs.fa_assembly.RAST.CDS.344_mRNA) or (bin2_SPAdes_re-assembly_contigs.fa_assembly.RAST.CDS.540_mRNA and bin2_SPAdes_re-assembly_contigs.fa_assembly.RAST.CDS.540) or (bin2_SPAdes_re-assembly_contigs.fa_assembly.RAST.CDS.1273_mRNA and bin2_SPAdes_re-assembly_contigs.fa_assembly.RAST.CDS.532 and bin2_SPAdes_re-assembly_contigs.fa_assembly.RAST.CDS.1273 and bin2_SPAdes_re-assembly_contigs.fa_assembly.RAST.CDS.342 and bin2_SPAdes_re-assembly_contigs.fa_assembly.RAST.CDS.342_mRNA and bin2_SPAdes_re-assembly_contigs.fa_assembly.RAST.CDS.532_mRNA and bin2_SPAdes_re-assembly_contigs.fa_assembly.RAST.CDS.535_mRNA and bin2_SPAdes_re-assembly_contigs.fa_assembly.RAST.CDS.535)
   KEGG R04968; MetaNetX MNXR109257

20. (3R)-3-Hydroxypalmitoyl-[acyl-carrier-protein]:NADP+ oxidoreductase (rxn05336_c0), EC 2.3.1.86, 1.1.1.100, 2.3.1.85
   NADP + R-3-hydroxypalmitoyl-acyl-carrierprotein- <-> NADPH + 3-oxohexadecanoyl-acp  (cytosol)
   Genes: bin2_SPAdes_re-assembly_contigs.fa_assembly.RAST.CDS.1905
   KEGG R04543; MetaNetX MNXR94946

21. biotin-carboxyl-carrier-protein:carbon-dioxide ligase (ADP-forming) (rxn06672_c0), EC 6.3.4.14
   ATP + H2CO3 + Holo-[carboxylase] -> ADP + Phosphate + H+ + Carboxybiotin-carboxyl-carrier protein  (cytosol)
   Genes: bin2_SPAdes_re-assembly_contigs.fa_assembly.RAST.CDS.964
   Rhea 13504; KEGG R04385; MetaNetX MNXR96330

22. (3R)-3-Hydroxybutanoyl-[acyl-carrier-protein] hydro-lyase (rxn05329_c0), EC 4.2.1.58
   (R)-3-Hydroxybutanoyl-[acyl-carrier protein] <-> H2O + But-2-enoyl-[acyl-carrier protein]  (cytosol)
   Genes: bin2_SPAdes_re-assembly_contigs.fa_assembly.RAST.CDS.341_mRNA and bin2_SPAdes_re-assembly_contigs.fa_assembly.RAST.CDS.682 and bin2_SPAdes_re-assembly_contigs.fa_assembly.RAST.CDS.341
   KEGG R04428; MetaNetX MNXR94886

23. Butyryl-[acyl-carrier protein]:malonyl-CoA C-acyltransferase(decarboxylating, oxoacyl- and enoyl-reducing) (rxn05322_c0), EC 2.3.1.86, 1.3.1.9
   NADH + 2 H+ + But-2-enoyl-[acyl-carrier protein] -> NAD + Butyryl-ACP  (cytosol)
   Genes: bin2_SPAdes_re-assembly_contigs.fa_assembly.RAST.CDS.343
   KEGG R04429; MetaNetX MNXR108883

24. (3R)-3-Hydroxypalmitoyl-[acyl-carrier-protein] hydro-lyase (rxn05335_c0), EC 2.3.1.86, 2.3.1.85, 4.2.1.59, 4.2.1.61
   HMA <-> H2O + (2E)-Tetradecenoyl-[acp]  (cytosol)
   Genes: bin2_SPAdes_re-assembly_contigs.fa_assembly.RAST.CDS.341_mRNA and bin2_SPAdes_re-assembly_contigs.fa_assembly.RAST.CDS.682 and bin2_SPAdes_re-assembly_contigs.fa_assembly.RAST.CDS.341
   KEGG R04568; MetaNetX MNXR94879

25. Tetradecanoyl-[acyl-carrier protein]:malonyl-CoA C-acyltransferase(decarboxylating, oxoacyl- and enoyl-reducing) (rxn05323_c0), EC 2.3.1.86, 1.3.1.9
   NADH + 2 H+ + (2E)-Tetradecenoyl-[acp] -> NAD + Myristoyl-ACP  (cytosol)
   Genes: bin2_SPAdes_re-assembly_contigs.fa_assembly.RAST.CDS.343
   KEGG R04966; MetaNetX MNXR109255

26. (3R)-3-Hydroxybutanoyl-[acyl-carrier-protein] hydro-lyase (rxn05330_c0), EC 2.3.1.86, 2.3.1.85, 4.2.1.58, 4.2.1.59
   D-3-Hydroxyhexanoyl-[acp] <-> H2O + (2E)-Hexenoyl-[acp]  (cytosol)
   Genes: bin2_SPAdes_re-assembly_contigs.fa_assembly.RAST.CDS.341_mRNA and bin2_SPAdes_re-assembly_contigs.fa_assembly.RAST.CDS.682 and bin2_SPAdes_re-assembly_contigs.fa_assembly.RAST.CDS.341
   KEGG R04954; MetaNetX MNXR122848, MNXR94887

27. Hexanoyl-[acyl-carrier protein]:malonyl-CoA C-acyltransferase(decarboxylating, oxoacyl- and enoyl-reducing) (rxn05326_c0), EC 2.3.1.86, 1.3.1.9
   NADH + H+ + (2E)-Hexenoyl-[acp] -> NAD + Hexanoyl-ACP  (cytosol)
   Genes: bin2_SPAdes_re-assembly_contigs.fa_assembly.RAST.CDS.343
   KEGG R04955; MetaNetX MNXR109246

28. Palmitate:CoA ligase (AMP-forming) (rxn00947_c0), EC 6.2.1.3
   ATP + CoA + Palmitate -> PPi + AMP + H+ + Palmitoyl-CoA  (cytosol)
   Genes: bin2_SPAdes_re-assembly_contigs.fa_assembly.RAST.CDS.87_mRNA and bin2_SPAdes_re-assembly_contigs.fa_assembly.RAST.CDS.493_mRNA and bin2_SPAdes_re-assembly_contigs.fa_assembly.RAST.CDS.1813 and bin2_SPAdes_re-assembly_contigs.fa_assembly.RAST.CDS.1813_mRNA and bin2_SPAdes_re-assembly_contigs.fa_assembly.RAST.CDS.493 and bin2_SPAdes_re-assembly_contigs.fa_assembly.RAST.CDS.1644 and bin2_SPAdes_re-assembly_contigs.fa_assembly.RAST.CDS.1644_mRNA and bin2_SPAdes_re-assembly_contigs.fa_assembly.RAST.CDS.87
   Rhea 30754; KEGG R01280; MetaNetX MNXR99153

29. (3R)-3-Hydroxybutanoyl-[acyl-carrier-protein] hydro-lyase (rxn05331_c0), EC 4.2.1.61, 4.2.1.60, 4.2.1.59, 2.3.1.85, 2.3.1.86, 4.2.1.58
   D-3-Hydroxydodecanoyl-[acp] <-> H2O + (2E)-Dodecenoyl-[acp]  (cytosol)
   Genes: bin2_SPAdes_re-assembly_contigs.fa_assembly.RAST.CDS.341_mRNA and bin2_SPAdes_re-assembly_contigs.fa_assembly.RAST.CDS.682 and bin2_SPAdes_re-assembly_contigs.fa_assembly.RAST.CDS.341
   KEGG R04965; MetaNetX MNXR94877, MNXR122851

30. Dodecanoyl-[acyl-carrier protein]:malonyl-CoA C-acyltransferase(decarboxylating, oxoacyl- and enoyl-reducing) (rxn05324_c0), EC 2.3.1.86, 1.3.1.9
   NADH + 2 H+ + (2E)-Dodecenoyl-[acp] -> NAD + Dodecanoyl-ACP  (cytosol)
   Genes: bin2_SPAdes_re-assembly_contigs.fa_assembly.RAST.CDS.343
   KEGG R04724; MetaNetX MNXR109080

31. Acetyl-CoA:carbon-dioxide ligase (ADP-forming) (rxn00533_c0), EC 6.4.1.2
   ATP + Acetyl-CoA + H2CO3 -> ADP + Phosphate + H+ + Malonyl-CoA  (cytosol)
   Genes: bin2_SPAdes_re-assembly_contigs.fa_assembly.RAST.CDS.1895
   Rhea 11311, 11309; KEGG R00742; MetaNetX MNXR95219

32. (3R)-3-Hydroxypalmitoyl-[acyl-carrier-protein] hydro-lyase (rxn05332_c0), EC 2.3.1.86, 2.3.1.85, 4.2.1.61
   R-3-hydroxypalmitoyl-acyl-carrierprotein- <-> H2O + (2E)-Hexadecenoyl-[acp]  (cytosol)
   Genes: bin2_SPAdes_re-assembly_contigs.fa_assembly.RAST.CDS.341_mRNA and bin2_SPAdes_re-assembly_contigs.fa_assembly.RAST.CDS.682 and bin2_SPAdes_re-assembly_contigs.fa_assembly.RAST.CDS.341
   KEGG R04544; MetaNetX MNXR94881

33. Hexadecanoyl-[acyl-carrier protein]:malonyl-CoA C-acyltransferase(decarboxylating, oxoacyl- and enoyl-reducing) (rxn05328_c0), EC 2.3.1.86, 1.3.1.9
   NADH + H+ + (2E)-Hexadecenoyl-[acp] -> NAD + hexadecanoyl-acp  (cytosol)
   Genes: bin2_SPAdes_re-assembly_contigs.fa_assembly.RAST.CDS.343
   KEGG R04969; MetaNetX MNXR109258

34. (3R)-3-Hydroxybutanoyl-[acyl-carrier-protein] hydro-lyase (rxn05333_c0), EC 4.2.1.61, 4.2.1.60, 2.3.1.85, 2.3.1.86, 4.2.1.58
   (R)-3-Hydroxydecanoyl-[acyl-carrier protein] <-> H2O + H+ + (2E)-Decenoyl-[acp]  (cytosol)
   Genes: bin2_SPAdes_re-assembly_contigs.fa_assembly.RAST.CDS.341_mRNA and bin2_SPAdes_re-assembly_contigs.fa_assembly.RAST.CDS.682 and bin2_SPAdes_re-assembly_contigs.fa_assembly.RAST.CDS.341
   KEGG R04535; MetaNetX MNXR94876

35. Decanoyl-[acyl-carrier protein]:malonyl-CoA C-acyltransferase(decarboxylating, oxoacyl- and enoyl-reducing) (rxn05327_c0), EC 2.3.1.86, 1.3.1.9
   NADH + 2 H+ + (2E)-Decenoyl-[acp] -> NAD + Decanoyl-ACP  (cytosol)
   Genes: bin2_SPAdes_re-assembly_contigs.fa_assembly.RAST.CDS.343
   KEGG R04961; MetaNetX MNXR109252

Genes: bin2_SPAdes_re-assembly_contigs.fa_assembly.RAST.CDS.341_mRNA, bin2_SPAdes_re-assembly_contigs.fa_assembly.RAST.CDS.682, bin2_SPAdes_re-assembly_contigs.fa_assembly.RAST.CDS.341, bin2_SPAdes_re-assembly_contigs.fa_assembly.RAST.CDS.344, bin2_SPAdes_re-assembly_contigs.fa_assembly.RAST.CDS.2191, bin2_SPAdes_re-assembly_contigs.fa_assembly.RAST.CDS.2191_mRNA, bin2_SPAdes_re-assembly_contigs.fa_assembly.RAST.CDS.344_mRNA, bin2_SPAdes_re-assembly_contigs.fa_assembly.RAST.CDS.540_mRNA, bin2_SPAdes_re-assembly_contigs.fa_assembly.RAST.CDS.540, bin2_SPAdes_re-assembly_contigs.fa_assembly.RAST.CDS.1273_mRNA, bin2_SPAdes_re-assembly_contigs.fa_assembly.RAST.CDS.532, bin2_SPAdes_re-assembly_contigs.fa_assembly.RAST.CDS.1273, bin2_SPAdes_re-assembly_contigs.fa_assembly.RAST.CDS.342, bin2_SPAdes_re-assembly_contigs.fa_assembly.RAST.CDS.342_mRNA, bin2_SPAdes_re-assembly_contigs.fa_assembly.RAST.CDS.532_mRNA, bin2_SPAdes_re-assembly_contigs.fa_assembly.RAST.CDS.535_mRNA, bin2_SPAdes_re-assembly_contigs.fa_assembly.RAST.CDS.535, bin2_SPAdes_re-assembly_contigs.fa_assembly.RAST.CDS.964, bin2_SPAdes_re-assembly_contigs.fa_assembly.RAST.CDS.343, bin2_SPAdes_re-assembly_contigs.fa_assembly.RAST.CDS.1614_mRNA, bin2_SPAdes_re-assembly_contigs.fa_assembly.RAST.CDS.1614, bin2_SPAdes_re-assembly_contigs.fa_assembly.RAST.CDS.1905, bin2_SPAdes_re-assembly_contigs.fa_assembly.RAST.CDS.1272_mRNA, bin2_SPAdes_re-assembly_contigs.fa_assembly.RAST.CDS.533, bin2_SPAdes_re-assembly_contigs.fa_assembly.RAST.CDS.533_mRNA, bin2_SPAdes_re-assembly_contigs.fa_assembly.RAST.CDS.539_mRNA, bin2_SPAdes_re-assembly_contigs.fa_assembly.RAST.CDS.539, bin2_SPAdes_re-assembly_contigs.fa_assembly.RAST.CDS.1272, bin2_SPAdes_re-assembly_contigs.fa_assembly.RAST.CDS.87_mRNA, bin2_SPAdes_re-assembly_contigs.fa_assembly.RAST.CDS.493_mRNA, bin2_SPAdes_re-assembly_contigs.fa_assembly.RAST.CDS.1813, bin2_SPAdes_re-assembly_contigs.fa_assembly.RAST.CDS.1813_mRNA, bin2_SPAdes_re-assembly_contigs.fa_assembly.RAST.CDS.493, bin2_SPAdes_re-assembly_contigs.fa_assembly.RAST.CDS.1644, bin2_SPAdes_re-assembly_contigs.fa_assembly.RAST.CDS.1644_mRNA, bin2_SPAdes_re-assembly_contigs.fa_assembly.RAST.CDS.87, bin2_SPAdes_re-assembly_contigs.fa_assembly.RAST.CDS.1895